D-Alanine metabolism in Melissococcus plutonius (strain DAT561)
Subsystem of Path2Models BMID000000141279, a genome-scale metabolic model of Melissococcus plutonius (strain DAT561). It holds 2 reactions and 3 genes.
The model assigns no subsystems; reactions are grouped by the KEGG pathway of their KEGG reaction, so a group may be only a fragment of its pathway. Arrows are two-way because the pipeline did not curate directions.

1. D-alanine:D-alanine ligase (ADP-forming) (MNXR614_i), EC 6.3.2.4
   H(+) + D-alanyl-D-alanine + ADP + phosphate <-> 2 D-alanine zwitterion + ATP  (intracellular)
   Genes: MPD5_0408

2. D-Alanine:poly(ribitol phosphate) ligase (AMP-forming) (MNXR6700_i), EC 6.1.1.13
   H(+) + diphosphate(3-) + AMP + O-D-alanyl-poly(ribitol phosphate) <-> D-alanine zwitterion + poly(ribitol phosphate) + ATP  (intracellular)
   Genes: MPD5_1294 or MPD5_1296

Genes: MPD5_0408, MPD5_1294, MPD5_1296